Sulfur cycle - Corynebacterium ulcerans 131002
KEGG pathway cuj01320
Organism: Corynebacterium ulcerans 131002 (Prokaryotes > Bacteria > Actinomycetota > Corynebacterium)
Projected from a reference pathway through KEGG orthologs, so not all of it need apply to this organism.
Class: Pathway map

[Reactions]
- Hydrogen sulfide => L-Cysteine. O-Acetyl-L-serine + Hydrogen sulfide <=> L-Cysteine + Acetate (R00897, EC 2.5.1.47). Catalysed by cysteine synthase: CUL131002_1802.

[Modules complete in this genome]
- Cysteine biosynthesis, serine => cysteine (M00021)
